One subsystem of model (SysBioChalmers/EnzymeConstrained_humanModels), a genome-scale metabolic model of Homo sapiens: 11 reactions and 8 genes.

1. HMR_4064, EC 3.1.3.74
   H2O + pyridoxal-phosphate → Pi + pyridoxal  (cytosol)
   Genes: SH3BP1 or ENSG00000100101 or PHOSPHO2 or ENSG00000213160 or PDXP
   Evidence: PMID 1322411, 14522954

2. HMR_4065, EC 2.7.1.35
   ATP + pyridoxal → ADP + H+ + pyridoxal-phosphate  (cytosol)
   Genes: PDXK
   Evidence: PMID 6088736

3. HMR_4071, EC 1.1.3.12, 1.4.3.5
   H2O2 + pyridoxal ⇌ O2 + pyridoxine  (cytosol)
   Genes: PNPO
   Evidence: PMID 6088736, 9601034

4. HMR_4066, EC 2.7.1.35
   ATP + pyridoxine → ADP + H+ + pyridoxine-phosphate  (cytosol)
   Genes: PDXK
   Evidence: PMID 6088736

5. HMR_4067, EC 1.4.3.5
   O2 + pyridoxine-phosphate → H2O2 + pyridoxal-phosphate  (cytosol)
   Genes: PNPO
   Evidence: PMID 6088736, 9601034

6. HMR_8725, EC 3.1.3.74
   H2O + pyridoxine-phosphate → Pi + pyridoxine  (cytosol)
   Genes: PHOSPHO2 or PDXP

7. HMR_8102, EC 1.2.3.1
   H2O + O2 + pyridoxal → 4-pyridoxate + H2O2  (cytosol)
   Genes: AOX1

8. HMR_4068, EC 2.7.1.35
   ATP + pyridoxamine → ADP + H+ + pyridoxamine-phosphate  (cytosol)
   Genes: PDXK
   Evidence: PMID 6088736

9. HMR_4069, EC 1.4.3.5
   H2O + O2 + pyridoxamine-phosphate → H+ + H2O2 + NH3 + pyridoxal-phosphate  (cytosol)
   Genes: PNPO
   Evidence: PMID 6088736, 9601034

10. HMR_8724, EC 3.1.3.74
   H2O + pyridoxamine-phosphate → Pi + pyridoxamine  (cytosol)
   Genes: PHOSPHO2 or PDXP

11. HMR_4070, EC 1.4.3.5
   H2O + O2 + pyridoxamine → H+ + H2O2 + NH3 + pyridoxal  (cytosol)
   Genes: PNPO
   Evidence: PMID 6088736, 9601034

Subsystem: Vitamin B6 metabolism